Pathway: Metabolic pathways - Hippoglossus hippoglossus (Atlantic halibut) (part 9 of 14)
KEGG pathway hhip01100
Organism: Hippoglossus hippoglossus (Atlantic halibut) (Eukaryotes > Animals > Fishes > other Teleostei)
The steps and any description are KEGG's general ones. This genome's genes are matched to them by orthology.

Further reactions
* Deoxyguanosine <=> dGMP. ATP + Deoxyguanosine <=> ADP + dGMP (R01967, EC 2.7.1.113). Catalysed by deoxycitidine/deoxyadenosine/deoxyguanosine kinase: 117759014, 117759015, dck (117772112); deoxyguanosine kinase: dguok (117768503).
* Deoxyguanosine <=> dGMP. dGMP + H2O <=> Deoxyguanosine + Orthophosphate (R01968, EC 3.1.3.5, 3.1.3.89). Catalysed by 5'-nucleotidase: 117753021, 117755551, 117758104, 117763043, nt5c2b, nt5c1aa, nt5c2l1, nt5c2a; 5'-deoxynucleotidase: hddc2 (117758895); 5'-nucleotidase: nt5e.
* Deoxyguanosine <=> Guanine. Deoxyguanosine + Orthophosphate <=> Guanine + 2-Deoxy-D-ribose 1-phosphate (R01969, EC 2.4.2.1). Catalysed by purine-nucleoside phosphorylase: pnp4a, pnp4b, pnp6, 117778448, 117779126, 117779127.
* Dihydrofolate <=> Folate. Dihydrofolate + NAD+ <=> Folate + NADH + H+ (R02235, EC 1.5.1.3). Catalysed by dihydrofolate reductase: zgc:153031, dhfr.
* Folate <=> Tetrahydrofolate. Tetrahydrofolate + 2 NAD+ <=> Folate + 2 NADH + 2 H+ (R00937, EC 1.5.1.3). Catalysed by dihydrofolate reductase: zgc:153031, dhfr.
* Tetrahydrofolate <=> 10-Formyltetrahydrofolate. 10-Formyltetrahydrofolate + NADP+ + H2O <=> Tetrahydrofolate + CO2 + NADPH + H+ (R00941, EC 1.5.1.6). Catalysed by formyltetrahydrofolate dehydrogenase: aldh1l2 (117757373), aldh1l1 (117760918).
* 5,10-Methylenetetrahydrofolate <=> 5-Methyltetrahydrofolate. 5-Methyltetrahydrofolate + NADP+ <=> 5,10-Methylenetetrahydrofolate + NADPH + H+ (R01224, EC 1.5.1.53). Catalysed by methylenetetrahydrofolate reductase (NADPH): mthfr (117765126).
* Tetrahydrofolate <=> Folinic acid. Folinic acid + L-Glutamate <=> Tetrahydrofolate + N-Formyl-L-glutamate (R03189, EC 2.1.2.5). Catalysed by glutamate formiminotransferase / formiminotetrahydrofolate cyclodeaminase: ftcd.
* Folinic acid <=> 5,10-Methenyltetrahydrofolate. ATP + Folinic acid + H+ <=> ADP + Orthophosphate + 5,10-Methenyltetrahydrofolate (R02301, EC 6.3.3.2). Catalysed by 5-formyltetrahydrofolate cyclo-ligase: mthfs (117759526).
* 5,10-Methenyltetrahydrofolate <=> 5-Formiminotetrahydrofolate. 5-Formiminotetrahydrofolate + H+ <=> 5,10-Methenyltetrahydrofolate + Ammonia (R02302, EC 4.3.1.4). Catalysed by glutamate formiminotransferase / formiminotetrahydrofolate cyclodeaminase: ftcd.
* Tetrahydrofolate <=> 10-Formyltetrahydrofolate. L-Methionyl-tRNA + 10-Formyltetrahydrofolate <=> Tetrahydrofolate + N-Formylmethionyl-tRNA (R03940, EC 2.1.2.9). Catalysed by methionyl-tRNA formyltransferase: mtfmt (117756600).
* Tetrahydrofolate <=> 5,10-Methenyltetrahydrofolate. 5'-Phosphoribosylglycinamide + 5,10-Methenyltetrahydrofolate + H2O <=> 5'-Phosphoribosyl-N-formylglycinamide + Tetrahydrofolate (R04326, EC 2.1.2.2). Catalysed by phosphoribosylamine--glycine ligase / phosphoribosylglycinamide formyltransferase / phosphoribosylformylglycinamidine cyclo-ligase: gart.
* Folate <=> Tetrahydrofolate. Tetrahydrofolate + 2 NADP+ <=> Folate + 2 NADPH + 2 H+ (R00940, EC 1.5.1.3). Catalysed by dihydrofolate reductase: zgc:153031, dhfr.
* Dihydrofolate <=> Folate. Dihydrofolate + NADP+ <=> Folate + NADPH + H+ (R02236, EC 1.5.1.3). Catalysed by dihydrofolate reductase: zgc:153031, dhfr.
* L-Methionine <=> 4-Methylthio-2-oxobutanoic acid. L-Methionine + H2O + Oxygen <=> 4-Methylthio-2-oxobutanoic acid + Ammonia + Hydrogen peroxide (R00648, EC 1.4.3.2). Catalysed by L-amino-acid oxidase: 117752108, 117752109, 117752194, il4i1.
* Methanethiol <=> Hydrogen sulfide. Methanethiol + Oxygen + H2O <=> Hydrogen sulfide + Formaldehyde + Hydrogen peroxide (R01851, EC 1.8.3.4). Catalysed by methanethiol oxidase: 117776725, 117776726.
* Thiosulfate <=> Sulfite. Thiosulfate + Cyanide ion <=> Sulfite + Thiocyanate (R01931, EC 2.8.1.1). Catalysed by thiosulfate/3-mercaptopyruvate sulfurtransferase: 117759477, 117766103, zgc:162544.
* ADP <=> AMP. ADP + H2O <=> AMP + Orthophosphate (R00122, EC 3.6.1.5). Catalysed by apyrase: entpd1, entpd3.
* AMP <=> Adenosine. ATP + Adenosine <=> ADP + AMP (R00185, EC 2.7.1.20). Catalysed by adenosine kinase: adkb (117752703), adka (117775990).
* Adenosine <=> Adenine. Adenosine + Orthophosphate <=> Adenine + alpha-D-Ribose 1-phosphate (R01561, EC 2.4.2.1). Catalysed by purine-nucleoside phosphorylase: pnp4a, pnp4b, pnp6, 117778448, 117779126, 117779127.
* AMP <=> Adenine. AMP + Diphosphate <=> Adenine + 5-Phospho-alpha-D-ribose 1-diphosphate (R00190, EC 2.4.2.7). Catalysed by adenine phosphoribosyltransferase: aprt (117775921).
* P1,P4-Bis(5'-adenosyl)tetraphosphate <=> ATP. P1,P4-Bis(5'-adenosyl)tetraphosphate + H2O <=> ATP + AMP (R00184, EC 3.6.1.17). Catalysed by bis(5'-nucleosidyl)-tetraphosphatase: nudt2 (117762239).
* ATP <=> AMP. ATP + H2O <=> AMP + Diphosphate (R00087, EC 3.6.1.9). Catalysed by ectonucleotide pyrophosphatase/phosphodiesterase family member 1/3: enpp1, 117771071.
* ATP <=> 3',5'-Cyclic AMP. ATP <=> 3',5'-Cyclic AMP + Diphosphate (R00089, EC 4.6.1.1). Catalysed by adenylate cyclase 1: 117760300, 117778082; adenylate cyclase 2: adcy2b, adcy2a; adenylate cyclase 3: 117758850, adcy3a; adenylate cyclase 5: adcy5; adenylate cyclase 6: 117764056, 117764768; adenylate cyclase 7: adcy7; adenylate cyclase 8: si:dkey-206f10.1, adcy8, 117778677; adenylate cyclase 9: adcy9a, 117766860.
* 3',5'-Cyclic AMP <=> AMP. 3',5'-Cyclic AMP + H2O <=> AMP (R00191, EC 3.1.4.17, 3.1.4.53). Catalysed by cAMP-specific phosphodiesterase 4: pde4ba (117759734), 117760623, 117765145, pde4a (117766956), pde4d (117767979), pde4ca (117777996), 117778038; cGMP-inhibited 3',5'-cyclic phosphodiesterase B: pde3b; dual 3',5'-cyclic-AMP and -GMP phosphodiesterase 11: pde11a, pde11al; calcium/calmodulin-dependent 3',5'-cyclic nucleotide phosphodiesterase: pde1ca, pde1a, 117761473, pde1cb; cGMP-dependent 3',5'-cyclic phosphodiesterase: pde2a; high affinity cAMP-specific 3',5'-cyclic phosphodiesterase 7: pde7a (117753820), 117758407; high affinity cAMP-specific and IBMX-insensitive 3',5'-cyclic phosphodiesterase 8: pde8a (117754301), pde8b (117771702); cAMP and cAMP-inhibited cGMP 3',5'-cyclic phosphodiesterase 10: pde10a; cGMP-inhibited 3',5'-cyclic phosphodiesterase A: 117763341, 117773398.
* dATP <=> dADP. dATP + Pyruvate <=> dADP + Phosphoenolpyruvate (R01138, EC 2.7.1.40). Catalysed by pyruvate kinase: pkma, 117762874, pklr.
* dADP <=> dAMP. ATP + dAMP <=> ADP + dADP (R01547, EC 2.7.4.3). Catalysed by adenylate kinase: 117758592, ak4, ak8, ak2, ak1, ak5; adenylate kinase: ak6; adenylate/nucleoside-diphosphate kinase: 117758557, 117758823.
* dAMP <=> Deoxyadenosine. dAMP + H2O <=> Deoxyadenosine + Orthophosphate (R02088, EC 3.1.3.5, 3.1.3.89). Catalysed by 5'-nucleotidase: 117753021, 117755551, 117758104, 117763043, nt5c2b, nt5c1aa, nt5c2l1, nt5c2a; 5'-deoxynucleotidase: hddc2; 5'-nucleotidase: nt5e.
* Deoxyadenosine <=> Deoxyinosine. Deoxyadenosine + H2O <=> Deoxyinosine + Ammonia (R02556, EC 3.5.4.4). Catalysed by adenosine deaminase: ada; adenosine deaminase CECR1: ada2b, ada2a.
* Deoxyadenosine <=> Adenine. Deoxyadenosine + Orthophosphate <=> Adenine + 2-Deoxy-D-ribose 1-phosphate (R02557, EC 2.4.2.1). Catalysed by purine-nucleoside phosphorylase: pnp4a, pnp4b, pnp6, 117778448, 117779126, 117779127.
* dAMP <=> Deoxyadenosine. ATP + Deoxyadenosine <=> ADP + dAMP (R02089, EC 2.7.1.76). Catalysed by deoxycitidine/deoxyadenosine/deoxyguanosine kinase: 117759014, 117759015, dck.
* Sulfite <=> Sulfate. Sulfite + Oxygen + H2O <=> Sulfate + Hydrogen peroxide (R00533, EC 1.8.3.1). Catalysed by sulfite oxidase: suox (117761419).
* Hydrogen sulfide <=> S-Sulfanylglutathione. Hydrogen sulfide + Glutathione + Quinone <=> S-Sulfanylglutathione + Hydroquinone (R11929, EC 1.8.5.8). Catalysed by eukaryotic sulfide quinone oxidoreductase: sqor (117763172).
* S-Sulfanylglutathione <=> Sulfite. S-Sulfanylglutathione + Oxygen + H2O <=> Glutathione + Sulfite (R08678, EC 1.13.11.18). Catalysed by sulfur dioxygenase: ethe1 (117777447).
* Cob(I)yrinate a,c diamide <=> Adenosyl cobyrinate a,c diamide. Cob(I)yrinate a,c diamide + ATP <=> Adenosyl cobyrinate a,c diamide + Triphosphate (R05220, EC 2.5.1.17). Catalysed by cob(I)alamin adenosyltransferase: mmab.
* 1-(5'-Phosphoribosyl)-5-amino-4-imidazolecarboxamide <=> 5-Amino-4-imidazolecarboxyamide. 1-(5'-Phosphoribosyl)-5-amino-4-imidazolecarboxamide + Diphosphate <=> 5-Amino-4-imidazolecarboxyamide + 5-Phospho-alpha-D-ribose 1-diphosphate (R04378, EC 2.4.2.7). Catalysed by adenine phosphoribosyltransferase: aprt.
* Hypoxanthine <=> Deoxyinosine. Deoxyinosine + Orthophosphate <=> Hypoxanthine + 2-Deoxy-D-ribose 1-phosphate (R02748, EC 2.4.2.1). Catalysed by purine-nucleoside phosphorylase: pnp4a, pnp4b, pnp6, 117778448, 117779126, 117779127.
* IMP <=> Hypoxanthine. IMP + Diphosphate <=> Hypoxanthine + 5-Phospho-alpha-D-ribose 1-diphosphate (R01132, EC 2.4.2.8). Catalysed by hypoxanthine phosphoribosyltransferase: hprt1l, hprt1.
* IMP <=> GMP. IMP + Ammonia + NADP+ <=> GMP + NADPH + H+ (R01134, EC 1.7.1.7). Catalysed by GMP reductase: gmpr (117770613), gmpr2 (117779301).
* Dimethylallyl diphosphate <=> tRNA containing 6-isopentenyladenosine. Dimethylallyl diphosphate + tRNA adenine <=> Diphosphate + tRNA containing 6-isopentenyladenosine (R01122, EC 2.5.1.75). Catalysed by tRNA dimethylallyltransferase: trit1 (117770736).
* 3-Methyl-2-oxobutanoic acid <=> [Dihydrolipoyllysine-residue (2-methylpropanoyl)transferase] S-(2-methylpropanoyl)dihydrolipoyllysine. 3-Methyl-2-oxobutanoic acid + Enzyme N6-(lipoyl)lysine <=> [Dihydrolipoyllysine-residue (2-methylpropanoyl)transferase] S-(2-methylpropanoyl)dihydrolipoyllysine + CO2 (R01701, EC 1.2.4.4). Catalysed by 2-oxoisovalerate dehydrogenase E1 component subunit alpha: bckdha; 2-oxoisovalerate dehydrogenase E1 component subunit beta: bckdhb.
* 2-Oxobutanoate <=> 2-(alpha-Hydroxypropyl)thiamine diphosphate. 2-Oxobutanoate + Thiamin diphosphate <=> 2-(alpha-Hydroxypropyl)thiamine diphosphate + CO2 (R10996, EC 1.2.4.4). Catalysed by 2-oxoisovalerate dehydrogenase E1 component subunit alpha: bckdha; 2-oxoisovalerate dehydrogenase E1 component subunit beta: bckdhb.
* 2-(alpha-Hydroxypropyl)thiamine diphosphate <=> Enzyme N6-(S-propyldihydrolipoyl)lysine. 2-(alpha-Hydroxypropyl)thiamine diphosphate + Enzyme N6-(lipoyl)lysine <=> Enzyme N6-(S-propyldihydrolipoyl)lysine + Thiamin diphosphate (R10997, EC 1.2.4.4). Catalysed by 2-oxoisovalerate dehydrogenase E1 component subunit alpha: bckdha; 2-oxoisovalerate dehydrogenase E1 component subunit beta: bckdhb.
* (S)-3-Methyl-2-oxopentanoic acid <=> [Dihydrolipoyllysine-residue (2-methylpropanoyl)transferase] S-(2-methylbutanoyl)dihydrolipoyllysine. (S)-3-Methyl-2-oxopentanoic acid + Enzyme N6-(lipoyl)lysine <=> [Dihydrolipoyllysine-residue (2-methylpropanoyl)transferase] S-(2-methylbutanoyl)dihydrolipoyllysine + CO2 (R04225, EC 1.2.4.4). Catalysed by 2-oxoisovalerate dehydrogenase E1 component subunit alpha: bckdha; 2-oxoisovalerate dehydrogenase E1 component subunit beta: bckdhb.
* (S)-2-Methylbutanoyl-CoA <=> [Dihydrolipoyllysine-residue (2-methylpropanoyl)transferase] S-(2-methylbutanoyl)dihydrolipoyllysine. (S)-2-Methylbutanoyl-CoA + Enzyme N6-(dihydrolipoyl)lysine <=> CoA + [Dihydrolipoyllysine-residue (2-methylpropanoyl)transferase] S-(2-methylbutanoyl)dihydrolipoyllysine (R03174, EC 2.3.1.168). Catalysed by 2-oxoisovalerate dehydrogenase E2 component (dihydrolipoyl transacylase): dbt.
* alpha-D-Glucose <=> D-Fructose (R00878, EC 5.3.1.5). Catalysed by xylose isomerase: 117777257.
* D-Fructose <=> D-Fructose 6-phosphate. ATP + D-Fructose <=> ADP + D-Fructose 6-phosphate (R00760, EC 2.7.1.1). Catalysed by hexokinase: 117755406, 117755419, hk2, 117769057, 117774385.
* D-Fructose <=> D-Fructose 1-phosphate. ATP + D-Fructose <=> ADP + D-Fructose 1-phosphate (R00866, EC 2.7.1.3). Catalysed by ketohexokinase: khk (117762171).
* D-Fructose 1-phosphate <=> Glycerone phosphate. D-Fructose 1-phosphate <=> Glycerone phosphate + D-Glyceraldehyde (R02568, EC 4.1.2.13). Catalysed by fructose-bisphosphate aldolase, class I: 117752779, 117752780, 117766328, aldob, aldoca, aldocb.
* alpha-D-Glucose <=> beta-D-Glucose (R01602, EC 5.1.3.3). Catalysed by aldose 1-epimerase: galm.
* beta-D-Glucose <=> beta-D-Glucose 6-phosphate. ATP + beta-D-Glucose <=> ADP + beta-D-Glucose 6-phosphate (R01600, EC 2.7.1.1, 2.7.1.2). Catalysed by hexokinase: 117755406, 117755419, hk2, 117769057, 117774385; glucokinase: gck.
* beta-D-Glucose <=> beta-D-Glucose 6-phosphate. beta-D-Glucose + ADP <=> beta-D-Glucose 6-phosphate + AMP (R09086, EC 2.7.1.147). Catalysed by ADP-dependent glucokinase: adpgk2, adpgk.
* alpha-D-Glucose <=> Dextrin. Dextrin + H2O <=> D-Glucose + Dextrin (R01791, EC 3.2.1.3). Catalysed by maltase-glucoamylase: si (117772938).
* alpha-D-Glucose 6-phosphate <=> alpha-D-Glucose. alpha-D-Glucose 6-phosphate + H2O <=> alpha-D-Glucose + Orthophosphate (R01788, EC 3.1.3.9). Catalysed by glucose-6-phosphatase: g6pca.2 (117752846), g6pca.1 (117752848), g6pc3 (117753080), 117754755.
* (Man)1 (Ser/Thr)1 <=> (GlcNAc)1 (Man)1 (Ser/Thr)1. UDP-N-acetyl-D-glucosamine + G13027 <=> UDP + G13026 (R07619, EC 2.4.1.-). Catalysed by beta-1,2-N-acetylglucosaminyltransferase: pomgnt1 (117759801).
* (GlcNAc)1 (Man)1 (Ser/Thr)1 <=> (GlcNAc)2 (Man)1 (Ser/Thr)1. UDP-N-acetyl-D-glucosamine + G13026 <=> UDP + G13028 (R07621, EC 2.4.1.-). Catalysed by mannosyl alpha-1,6-glycoprotein beta-1,6-N-acetyl-glucosaminyltransferase, isozyme B: 117766407.
* CTP <=> CMP. CTP + H2O <=> CMP + Diphosphate (R00515, EC 3.6.1.9, 3.6.1.-). Catalysed by ectonucleotide pyrophosphatase/phosphodiesterase family member 1/3: enpp1, 117771071; putative bifunctional nucleoside triphosphate pyrophosphatase / methyltransferase: asmtl (117754795).
* CMP <=> Cytidine. CMP + H2O <=> Cytidine + Orthophosphate (R00511, EC 3.1.3.5, 3.1.3.91). Catalysed by 5'-nucleotidase: 117753021, 117755551, 117758104, 117763043, nt5c2b, nt5c1aa, nt5c2l1, nt5c2a; 5'-nucleotidase: nt5e; 7-methylguanosine nucleotidase: 117752586, 117766194, nt5c3a (117777061).
* Cytidine <=> Uridine. Cytidine + H2O <=> Uridine + Ammonia (R01878, EC 3.5.4.5). Catalysed by cytidine deaminase: cdab (117761447), zgc:103586 (117779404).
* Malonate <=> Malonyl-CoA. ATP + Malonate + CoA <=> AMP + Diphosphate + Malonyl-CoA (R12300, EC 6.2.1.76, 6.2.1.-). Catalysed by malonyl-CoA/methylmalonyl-CoA synthetase: acsf3.
* Uracil <=> Pseudouridine 5'-phosphate. Uracil + D-Ribose 5-phosphate <=> Pseudouridine 5'-phosphate + H2O (R01055, EC 4.2.1.70). Catalysed by pseudouridylate synthase / pseudouridine kinase: zgc:136858 (117763051).
* CMP <=> Cytidine. ATP + Cytidine <=> ADP + CMP (R00513, EC 2.7.1.48). Catalysed by uridine kinase: si:ch211-243j20.2 (117758290), 117759695, uckl1b (117764062), uckl1a (117764904), 117765947, uck1 (117771525), uck2b (117778163).
* CMP <=> Cytidine. UTP + Cytidine <=> UDP + CMP (R00516). Catalysed by uridine kinase: si:ch211-243j20.2, 117759695, uckl1b, uckl1a, 117765947, uck1, uck2b.
* CMP <=> Cytidine. GTP + Cytidine <=> GDP + CMP (R00517, EC 2.7.1.48). Catalysed by uridine kinase: si:ch211-243j20.2, 117759695, uckl1b, uckl1a, 117765947, uck1, uck2b.
* CMP <=> Cytidine. dATP + Cytidine <=> dADP + CMP (R01548). Catalysed by uridine kinase: si:ch211-243j20.2, 117759695, uckl1b, uckl1a, 117765947, uck1, uck2b.
* CMP <=> Cytidine. dGTP + Cytidine <=> dGDP + CMP (R02091). Catalysed by uridine kinase: si:ch211-243j20.2, 117759695, uckl1b, uckl1a, 117765947, uck1, uck2b.
* CMP <=> Cytidine. dCTP + Cytidine <=> dCDP + CMP (R02371). Catalysed by uridine kinase: si:ch211-243j20.2, 117759695, uckl1b, uckl1a, 117765947, uck1, uck2b.
* CMP <=> Cytidine. dUTP + Cytidine <=> dUDP + CMP (R02372). Catalysed by uridine kinase: si:ch211-243j20.2, 117759695, uckl1b, uckl1a, 117765947, uck1, uck2b.
* CTP <=> CDP. CTP + H2O <=> CDP + Orthophosphate (R00569, EC 3.6.1.5). Catalysed by apyrase: entpd1, entpd3.
* CDP <=> CMP. ATP + CMP <=> ADP + CDP (R00512, EC 2.7.4.14). Catalysed by UMP-CMP kinase: cmpk1; UMP-CMP kinase 2, mitochondrial: cmpk2.
* CDP <=> CMP. CDP + H2O <=> CMP + Orthophosphate (R00514, EC 3.6.1.5). Catalysed by apyrase: entpd1, entpd3.
* dCTP <=> dCMP. dCTP + H2O <=> dCMP + Diphosphate (R01668, EC 3.6.1.12). Catalysed by dCTP diphosphatase: dctpp1 (117761815).
* UTP <=> UDP. UTP + H2O <=> UDP + Orthophosphate (R00159, EC 3.6.1.5). Catalysed by apyrase: entpd1, entpd3.
* dUDP <=> dUMP. ATP + dUMP <=> ADP + dUDP (R02098, EC 2.7.4.9). Catalysed by dTMP kinase: dtymk.
* dUMP <=> dCMP. dCMP + H2O <=> dUMP + Ammonia (R01663, EC 3.5.4.12). Catalysed by dCMP deaminase: dctd (117775764).
* L-Lysine + Biotin <=> Biocytin. Biocytin + H2O <=> Biotin + L-Lysine (R01077, EC 3.5.1.12). Catalysed by biotinidase: 117770677, 117770876, 117770877.
* D-Proline <=> 1-Pyrroline-2-carboxylate. D-Proline + Oxygen <=> 1-Pyrroline-2-carboxylate + Hydrogen peroxide (R02894, EC 1.4.3.3). Catalysed by D-amino-acid oxidase: 117767689.
* Cadaverine <=> 5-Aminopentanal. Cadaverine + H2O + Oxygen <=> 5-Aminopentanal + Ammonia + Hydrogen peroxide (R06740, EC 1.4.3.21). Catalysed by primary-amine oxidase: aoc2 (117766873).
* (S)-2,3,4,5-Tetrahydropyridine-2-carboxylate <=> L-Pipecolate. L-Pipecolate + Oxygen <=> (S)-2,3,4,5-Tetrahydropyridine-2-carboxylate + Hydrogen peroxide (R02204, EC 1.5.3.7). Catalysed by sarcosine oxidase / L-pipecolate oxidase: pipox.
* D-Serine <=> Pyruvate. D-Serine <=> Pyruvate + Ammonia (R00221, EC 4.3.1.18). Catalysed by D-serine ammonia-lyase: zgc:162816 (117778954).
* L-Serine <=> Dehydroalanine. L-Serine <=> Dehydroalanine + H2O (R00590, EC 4.3.1.17). Catalysed by L-serine/L-threonine ammonia-lyase: sdsl, 117767713.
* L-Serine <=> L-Cysteine. L-Serine + Hydrogen sulfide <=> L-Cysteine + H2O (R00891, EC 4.2.1.22). Catalysed by cystathionine beta-synthase: cbsa.
* L-Serine <=> 5,10-Methylenetetrahydromethanopterin. L-Serine + 5,6,7,8-Tetrahydromethanopterin <=> 5,10-Methylenetetrahydromethanopterin + Glycine + H2O (R09099, EC 2.1.2.1). Catalysed by glycine hydroxymethyltransferase: shmt2, 117764066, shmt1.
* UDP-N-acetyl-alpha-D-glucosamine <=> Chitin. UDP-N-acetyl-alpha-D-glucosamine + Chitin <=> UDP + Chitin (R02335, EC 2.4.1.16). Catalysed by chitin synthase: chs1 (117757105), 117770655.
* Chitin <=> N-Acetyl-D-glucosamine. Chitin + H2O <=> N-Acetyl-D-glucosamine + Chitin (R01206, EC 3.2.1.14). Catalysed by chitinase: 117761242, 117761426, 117761988, 117762049, 117762259, chia.1 (117762262), 117764427, 117765014, 117765016, 117765028, 117765029, 117765031, 117765208, 117765211, 117765213.
* N-Acetyl-D-glucosamine <=> N-Acetyl-D-mannosamine (R01207, EC 5.1.3.8). Catalysed by N-acylglucosamine 2-epimerase: renbp (117765150).
* Chitin <=> Chitobiose. Chitin + H2O <=> Chitobiose + Chitin (R02334, EC 3.2.1.14). Catalysed by chitinase: 117761242, 117761426, 117761988, 117762049, 117762259, chia.1, 117764427, 117765014, 117765016, 117765028, 117765029, 117765031, 117765208, 117765211, 117765213.
* Chitobiose <=> N-Acetyl-D-glucosamine. Chitobiose + H2O <=> 2 N-Acetyl-D-glucosamine (R00022, EC 3.2.1.52). Catalysed by hexosaminidase: hexb.
* Uroporphyrinogen I <=> Coproporphyrinogen I. Uroporphyrinogen I <=> Coproporphyrinogen I + 4 CO2 (R04972, EC 4.1.1.37). Catalysed by uroporphyrinogen decarboxylase: urod.
* Heme <=> Biliverdin. Heme + 3 [Reduced NADPH---hemoprotein reductase] + 3 Oxygen <=> Biliverdin + CO + Fe2+ + 3 [Oxidized NADPH---hemoprotein reductase] + 3 H2O (R00311, EC 1.14.14.18). Catalysed by heme oxygenase 1: 117765775, hmox1a (117766187); heme oxygenase 2: hmox2b (117766538).
* Heme <=> Cytochrome c. Cytochrome c <=> Apocytochrome c + Heme (R02480, EC 4.4.1.17). Catalysed by cytochrome c heme-lyase: 117754069.
* Heme <=> Heme O. Heme + H2O + trans,trans-Farnesyl diphosphate <=> Heme O + Diphosphate (R07411, EC 2.5.1.141). Catalysed by heme o synthase: cox10 (117753067).
* Heme O <=> Heme A. Heme O + H2O + 2 Acceptor <=> Heme A + 2 Reduced acceptor (R07412, EC 1.17.99.9). Catalysed by heme a synthase: cox15 (117776071).
* L-Proline <=> Hydroxyproline. L-Proline + 2-Oxoglutarate + Oxygen <=> Hydroxyproline + Succinate + CO2 (R01252, EC 1.14.11.2). Catalysed by prolyl 4-hydroxylase: 117752421, p4ha3 (117772769), p4ha2 (117774275), p4ha1b (117775538).
* Hydroxyproline <=> L-1-Pyrroline-3-hydroxy-5-carboxylate. Hydroxyproline + NAD+ <=> L-1-Pyrroline-3-hydroxy-5-carboxylate + NADH + H+ (R03291, EC 1.5.1.2). Catalysed by pyrroline-5-carboxylate reductase: pycr3, pycr1b, pycr1a.
* Hydroxyproline <=> L-1-Pyrroline-3-hydroxy-5-carboxylate. Hydroxyproline + NADP+ <=> L-1-Pyrroline-3-hydroxy-5-carboxylate + NADPH + H+ (R03293, EC 1.5.1.2). Catalysed by pyrroline-5-carboxylate reductase: pycr3, pycr1b, pycr1a.
* Hydroxyproline <=> L-1-Pyrroline-3-hydroxy-5-carboxylate. Hydroxyproline + Quinone <=> L-1-Pyrroline-3-hydroxy-5-carboxylate + Hydroquinone (R03295, EC 1.5.5.3). Catalysed by hydroxyproline dehydrogenase: prodh2 (117752768).
* alpha-D-Ribose 1-phosphate <=> D-Ribose 5-phosphate (R01057, EC 5.4.2.2, 5.4.2.7). Catalysed by phosphoglucomutase: pgm1, 117778226; phosphoglucomutase / phosphopentomutase: pgm2.
* UMP <=> UTP. UTP + H2O <=> UMP + Diphosphate (R00662, EC 3.6.1.9, 3.6.1.-). Catalysed by ectonucleotide pyrophosphatase/phosphodiesterase family member 1/3: enpp1, 117771071; putative bifunctional nucleoside triphosphate pyrophosphatase / methyltransferase: asmtl.
* UMP <=> Uridine. UMP + H2O <=> Uridine + Orthophosphate (R00963, EC 3.1.3.5). Catalysed by 5'-nucleotidase: 117753021, 117755551, 117758104, 117763043, nt5c2b, nt5c1aa, nt5c2l1, nt5c2a; 5'-nucleotidase: nt5e.
* UMP <=> Uridine. UTP + Uridine <=> UDP + UMP (R00967). Catalysed by uridine kinase: si:ch211-243j20.2, 117759695, uckl1b, uckl1a, 117765947, uck1, uck2b.
* UMP <=> Uridine. GTP + Uridine <=> GDP + UMP (R00968, EC 2.7.1.48). Catalysed by uridine kinase: si:ch211-243j20.2, 117759695, uckl1b, uckl1a, 117765947, uck1, uck2b.
* UMP <=> Uridine. ITP + Uridine <=> IDP + UMP (R00970). Catalysed by uridine kinase: si:ch211-243j20.2, 117759695, uckl1b, uckl1a, 117765947, uck1, uck2b.
* UMP <=> Uridine. dGTP + Uridine <=> dGDP + UMP (R01880). Catalysed by uridine kinase: si:ch211-243j20.2, 117759695, uckl1b, uckl1a, 117765947, uck1, uck2b.
* UMP <=> Uridine. dTTP + Uridine <=> dTDP + UMP (R02097). Catalysed by uridine kinase: si:ch211-243j20.2, 117759695, uckl1b, uckl1a, 117765947, uck1, uck2b.
* UMP <=> Uridine. dCTP + Uridine <=> dCDP + UMP (R02327). Catalysed by uridine kinase: si:ch211-243j20.2, 117759695, uckl1b, uckl1a, 117765947, uck1, uck2b.
* UMP <=> Uridine. dUTP + Uridine <=> dUDP + UMP (R02332). Catalysed by uridine kinase: si:ch211-243j20.2, 117759695, uckl1b, uckl1a, 117765947, uck1, uck2b.
* Riboflavin <=> FMN. FMN + H2O <=> Riboflavin + Orthophosphate (R00548, EC 3.1.3.2). Catalysed by tartrate-resistant acid phosphatase type 5: acp5b (117753631), acp5a (117771311); low molecular weight phosphotyrosine protein phosphatase: acp1; lysosomal acid phosphatase: acp2 (117773308).
* FAD <=> FMN. FAD + H2O <=> AMP + FMN (R00160, EC 3.6.1.9). Catalysed by ectonucleotide pyrophosphatase/phosphodiesterase family member 1/3: enpp1, 117771071.
* Thiamin diphosphate <=> Thiamin monophosphate. Thiamin diphosphate + H2O <=> Thiamin monophosphate + Orthophosphate (R00615, EC 3.6.1.15). Catalysed by nucleoside-triphosphatase: ntpcr.
* Thiamin diphosphate <=> Thiamin triphosphate. Thiamin triphosphate + H2O <=> Thiamin diphosphate + Orthophosphate (R00618, EC 3.6.1.28). Catalysed by thiamine-triphosphatase: thtpa (117754227).
* Thiamin diphosphate <=> Thiamin triphosphate. Thiamin diphosphate + ADP <=> Thiamin triphosphate + AMP (R11319, EC 2.7.4.3). Catalysed by adenylate kinase: 117758592, ak4, ak8, ak2, ak1, ak5.
* 1-Phosphatidyl-D-myo-inositol <=> Inositol 1-phosphate. 1-Phosphatidyl-D-myo-inositol + H2O <=> Inositol 1-phosphate + 1,2-Diacyl-sn-glycerol (R03332, EC 3.1.4.11, 4.6.1.13). Catalysed by phosphatidylinositol phospholipase C, gamma-1: 117759796, plcg1; 1-phosphatidylinositol phosphodiesterase: si:dkey-266f7.9 (117770858), 117776319; phosphatidylinositol phospholipase C, delta: plcd3b, plcd1a, 117754595, plcd3a, 117778911; phosphatidylinositol phospholipase C, beta: plcb3, plcb2, plcb1l, 117758565, 117775143; phosphatidylinositol phospholipase C, gamma-2: plcg2; phosphatidylinositol phospholipase C, epsilon: plce1; phosphatidylinositol phospholipase C, zeta: 117763536; phosphatidylinositol phospholipase C, eta: plch2b, plch2a, plch1.
* Inositol 1-phosphate <=> myo-Inositol. Inositol 1-phosphate + H2O <=> myo-Inositol + Orthophosphate (R01185, EC 3.1.3.25). Catalysed by myo-inositol-1(or 4)-monophosphatase: 117753608, impa2, 117777858, 117778391.
* myo-Inositol + CDP-diacylglycerol <=> 1-Phosphatidyl-D-myo-inositol. CDP-diacylglycerol + myo-Inositol <=> CMP + 1-Phosphatidyl-D-myo-inositol (R01802, EC 2.7.8.11). Catalysed by CDP-diacylglycerol--inositol 3-phosphatidyltransferase: cdipt (117766003).
* 1-Phosphatidyl-D-myo-inositol <=> 1-Phosphatidyl-1D-myo-inositol 3-phosphate. ATP + 1-Phosphatidyl-D-myo-inositol <=> ADP + 1-Phosphatidyl-1D-myo-inositol 3-phosphate (R03362, EC 2.7.1.137, 2.7.1.154). Catalysed by phosphatidylinositol 3-kinase: pik3c3 (117752210); phosphatidylinositol-4-phosphate 3-kinase: pik3c2b (117762141), pik3c2g (117763535), pik3c2a (117763645).
* 1-Phosphatidyl-D-myo-inositol <=> 1-Phosphatidyl-1D-myo-inositol 3-phosphate. 1-Phosphatidyl-1D-myo-inositol 3-phosphate + H2O <=> 1-Phosphatidyl-D-myo-inositol + Orthophosphate (R03363, EC 3.1.3.64, 3.1.3.67). Catalysed by myotubularin: mtm1 (117779289); phosphatidylinositol-3,4,5-trisphosphate 3-phosphatase and dual-specificity protein phosphatase PTEN: ptenb (117752448), 117775205.
* 1-Phosphatidyl-D-myo-inositol <=> 1-Phosphatidyl-1D-myo-inositol 4-phosphate. 1-Phosphatidyl-1D-myo-inositol 4-phosphate + H2O <=> 1-Phosphatidyl-D-myo-inositol + Orthophosphate (R11680, EC 3.1.3.-). Catalysed by phosphatidylinositol 4-phosphatase: sacm1la (117771113), sacm1lb (117776924); phosphatidylinositol 4-phosphatase: inpp5f (117775763).
* 1-Phosphatidyl-1D-myo-inositol 4-phosphate <=> 1-Phosphatidyl-D-myo-inositol 4,5-bisphosphate. 1-Phosphatidyl-D-myo-inositol 4,5-bisphosphate + H2O <=> 1-Phosphatidyl-1D-myo-inositol 4-phosphate + Orthophosphate (R04404, EC 3.1.3.36). Catalysed by inositol polyphosphate 5-phosphatase INPP5B/F: ocrl (117769310), inpp5b (117776672); inositol polyphosphate 5-phosphatase INPP5E: inpp5e (117767361); synaptojanin: synj1 (117773941).
* 1-Phosphatidyl-1D-myo-inositol 4-phosphate <=> 1-Phosphatidyl-1D-myo-inositol 3,4-bisphosphate. ATP + 1-Phosphatidyl-1D-myo-inositol 4-phosphate <=> ADP + 1-Phosphatidyl-1D-myo-inositol 3,4-bisphosphate (R05795, EC 2.7.1.154). Catalysed by phosphatidylinositol-4-phosphate 3-kinase: pik3c2b, pik3c2g, pik3c2a.
* 1-Phosphatidyl-1D-myo-inositol 3,4-bisphosphate <=> 1-Phosphatidyl-1D-myo-inositol 3-phosphate. 1-Phosphatidyl-1D-myo-inositol 3,4-bisphosphate + H2O <=> 1-Phosphatidyl-1D-myo-inositol 3-phosphate + Orthophosphate (R07299, EC 3.1.3.66). Catalysed by inositol polyphosphate-4-phosphatase: inpp4aa, inpp4b, inpp4ab.
* (GlcN)1 (Ino(acyl)-P)1 (Man)4 (EtN)1 (P)1 <=> (GlcN)1 (Ino(acyl)-P)1 (Man)4 (EtN)2 (P)2. Phosphatidylethanolamine + G00140 <=> 1,2-Diacyl-sn-glycerol + G00141 (R05923, EC 2.7.-.-). Catalysed by GPI ethanolamine phosphate transferase 2/3 subunit F: pigf; GPI ethanolamine phosphate transferase 3 subunit O: pigo.
* (GlcN)1 (Ino(acyl)-P)1 (Man)4 (EtN)2 (P)2 <=> (GlcN)1 (Ino(acyl)-P)1 (Man)4 (EtN)3 (P)3. Phosphatidylethanolamine + G00141 <=> 1,2-Diacyl-sn-glycerol + G00151 (R05924, EC 2.7.-.-). Catalysed by GPI ethanolamine phosphate transferase 2/3 subunit F: pigf; ethanolamine phosphate transferase 2 subunit G: pigg.
* Menaquinone <=> Menaquinol. Menaquinone + H+ + NADH <=> Menaquinol + NAD+ (R02964, EC 1.6.5.2). Catalysed by NAD(P)H dehydrogenase (quinone): nqo1 (117752330), 117754817, 117754827.
* 2-Polyprenyl-6-methoxyphenol <=> 2-Polyprenyl-6-methoxy-1,4-benzoquinone. 2-Polyprenyl-6-methoxyphenol + Oxygen <=> 2-Polyprenyl-6-methoxy-1,4-benzoquinone + H2O (R08773, EC 1.14.13.-). Catalysed by 4-hydroxy-3-polyprenylbenzoate 5-hydroxylase / 2-methoxy-6-polyprenylphenol 4-hydroxylase: coq6.
